Path2Models BMID000000142055: Lipopolysaccharide biosynthesis
Organism: Pseudomonas denitrificans ATCC 13867
19 reactions and 17 genes.
The model assigns no subsystems; reactions are grouped by the KEGG pathway of their KEGG reaction, so a group may be only a fragment of its pathway. Arrows are two-way because the pipeline did not curate directions.

1. D-glycero-beta-D-manno-heptose-7-phosphate aldose-ketose-isomerase (MNXR4759_i), EC 5.3.1.28
   sedoheptulose 7-phosphate(2-) ⇌ D-glycero-beta-D-manno-heptose 7-phosphate  (intracellular)
   Genes: H681_05565
   KEGG R05645

2. ATP:D-glycero-beta-D-manno-heptose 7-phosphate 1-phosphotransferase (MNXR2785_i), EC 2.7.1.167
   H(+) + D-glycero-beta-D-manno-heptose 1,7-bisphosphate + ADP ⇌ D-glycero-beta-D-manno-heptose 7-phosphate + ATP  (intracellular)
   Genes: H681_22390
   KEGG R05646

3. D-glycero-beta-D-manno-heptose 1,7-bisphosphate 7-phosphohydrolase (MNXR2786_i), EC 3.1.3.82
   D-glycero-beta-D-manno-heptose 1,7-bisphosphate + H2O ⇌ D-glycero-beta-D-manno-heptose 1-phosphate + phosphate  (intracellular)
   Genes: H681_00185
   KEGG R05647

4. ATP:D-glycero-beta-D-manno-heptose 1-phosphate adenylyltransferase (MNXR55602_i), EC 2.7.7.70
   H(+) + D-glycero-beta-D-manno-heptose 1-phosphate + ATP ⇌ diphosphate(3-) + ADP-D-glycero-D-manno-heptose(2-)  (intracellular)
   Genes: H681_22390
   KEGG R05644

5. ADP-D-glycero-D-manno-heptose 6-epimerase (MNXR55011_i), EC 5.1.3.20
   ADP-D-glycero-D-manno-heptose(2-) ⇌ ADP-L-glycero-beta-D-manno-heptose  (intracellular)
   Genes: H681_17220
   KEGG R05176

6. CTP:3-deoxy-D-manno-octulosonate cytidylyltransferase (MNXR3174_i), EC 2.7.7.38
   H(+) + diphosphate(3-) + CMP-3-deoxy-D-manno-octulosonate ⇌ CTP(3-) + 3-deoxy-D-manno-octulosonate  (intracellular)
   Genes: H681_16105 or H681_22440
   KEGG R03351

7. 3-Deoxy-D-manno-octulosonate-8-phosphate 8-phosphohydrolase (MNXR3175_i), EC 3.1.3.45
   phosphate + 3-deoxy-D-manno-octulosonate ⇌ 8-phosphonato-3-deoxy-D-manno-oct-2-ulosonate(3-) + H2O  (intracellular)
   Genes: H681_05400
   KEGG R03350

8. phosphoenolpyruvate:D-arabinose-5-phosphate C-(1-carboxyvinyl)transferase (phosphate-hydrolysing, 2-carboxy-2-oxoethyl-forming) (MNXR3176_i), EC 2.5.1.55, 4.1.2.16
   D-arabinose 5-phosphate + H2O + phosphoenolpyruvate ⇌ 8-phosphonato-3-deoxy-D-manno-oct-2-ulosonate(3-) + phosphate  (intracellular)
   Genes: H681_07655
   KEGG R03254

9. R05146 (MNXR37169_i), EC 2.3.1.-
   (KDO)2-(lauroyl)-lipid IVA + holo-[acyl-carrier protein] ⇌ a dodecanoyl-[acp] + (KDO)2-lipid IVA  (intracellular)
   Genes: H681_00205 or H681_17430
   KEGG R05146

10. CMP-3-deoxy-D-manno-oct-2-ulosonate:(KDO)-lipid IVA 3-deoxy-D-manno-oct-2-ulosonate transferase (MNXR3620_i), EC 2.4.99.13
   H(+) + CMP + (KDO)2-lipid IVA ⇌ (KDO)-lipid IVA + CMP-3-deoxy-D-manno-octulosonate  (intracellular)
   Genes: H681_22345
   KEGG R05074, R06285

11. CMP-3-deoxy-D-manno-oct-2-ulosonate:lipid IVA 3-deoxy-D-manno-oct-2-ulosonate transferase (MNXR3619_i), EC 2.4.99.12
   H(+) + (KDO)-lipid IVA + CMP ⇌ lipid IVA(4-) + CMP-3-deoxy-D-manno-octulosonate  (intracellular)
   Genes: H681_22345
   KEGG R04658

12. ATP:2,3,2',3'-tetrakis(3-hydroxytetradecanoyl)-D-glucosaminyl-beta-D-1,6-glucosaminyl-alpha-phosphate 4-O'-phosphotransferase (MNXR5010_i), EC 2.7.1.130
   H(+) + lipid IVA(4-) + ADP ⇌ lipid A disaccharide + ATP  (intracellular)
   Genes: H681_16115
   KEGG R04657

13. UDP-2,3-bis(3-hydroxytetradecanoyl)glucosamine:2,3-bis-(3-hydroxytetradecanoyl)-alpha-D-glucosaminyl-1-phosphate 2,3-bis(3-hydroxytetradecanoyl)-glucosaminyltransferase (MNXR55674_i), EC 2.4.1.182
   H(+) + lipid A disaccharide + UDP ⇌ UDP-2,3-bis(3-hydroxytetradecanoyl)-D-glucosamine(2-) + lipid X(2-)  (intracellular)
   Genes: H681_07625
   KEGG R04606

14. UDP-2,3-bis[(3R)-3-hydroxymyristoyl]-alpha-D-glucosamine 2,3-bis[(3R)-3-hydroxymyristoyl]-beta-D-glucosaminyl 1-phosphate phosphohydrolase (MNXR5314_i), EC 3.6.1.54
   2 H(+) + lipid X(2-) + UMP(2-) ⇌ UDP-2,3-bis(3-hydroxytetradecanoyl)-D-glucosamine(2-) + H2O  (intracellular)
   Genes: H681_10750
   KEGG R04549

15. (3R)-3-hydroxymyristoyl-[acyl-carrier protein]:UDP-3-O-[(3R)-3-hydroxymyristoyl]-alpha-D-glucosamine N-acetyltransferase (MNXR36061_i), EC 2.3.1.191
   UDP-2,3-bis(3-hydroxytetradecanoyl)-D-glucosamine(2-) + holo-[acyl-carrier protein] ⇌ (3R)-3-Hydroxytetradecanoyl-[acyl-carrier protein] + UDP-3-O-[(3R)-3-hydroxytetradecanoyl]-D-glucosamine(1-)  (intracellular)
   Genes: H681_07610
   KEGG R04550

16. (R)-3-Hydroxytetradecanoly-[acyl-carrier-protein]:UDP-N-acetyl-glucosamine 3-O-(3-hydroxytetradecanoyl)transferase (MNXR36064_i), EC 2.3.1.129
   UDP-3-O-[(3R)-3-hydroxytetradecanoyl]-N-acetyl-alpha-D-glucosamine + holo-[acyl-carrier protein] ⇌ (3R)-3-Hydroxytetradecanoyl-[acyl-carrier protein] + UDP-N-acetyl-alpha-D-glucosamine(2-)  (intracellular)
   Genes: H681_07620
   KEGG R04567

17. UDP-3-O-[(3R)-3-hydroxymyristoyl]-N-acetylglucosamine amidohydrolase (MNXR56025_i), EC 3.5.1.108
   H2O + UDP-3-O-[(3R)-3-hydroxytetradecanoyl]-N-acetyl-alpha-D-glucosamine ⇌ UDP-3-O-[(3R)-3-hydroxytetradecanoyl]-D-glucosamine(1-) + acetate  (intracellular)
   Genes: H681_05660
   KEGG R04587

18. D-glycero-alpha-D-manno-heptose 1,7-bisphosphate 7-phosphohydrolase (MNXR9056_i), EC 3.1.3.83
   H2O + D-glycero-alpha-D-manno-heptose 1,7-bisphosphate ⇌ D-glycero-alpha-D-manno-heptose 1-phosphate + phosphate  (intracellular)
   Genes: H681_00185
   KEGG R09771

19. D-glycero-alpha-D-manno-heptose 7-phosphate aldose-ketose-isomerase (MNXR19003_i), EC 5.3.1.28
   sedoheptulose 7-phosphate(2-) ⇌ D-glycero-alpha-D-manno-heptose 7-phosphate  (intracellular)
   Genes: H681_05565
   KEGG R09769